A KEGG organism pathway
Organism: Mycolicibacterium neoaurum VKM Ac-1815D (Prokaryotes > Bacteria > Actinomycetota > Mycolicibacterium)
Derived from the reference map by orthology, which does not show that the pathway is active here.

## Reaction sequence 1
1) D-Fructose 6-phosphate <=> D-Mannose 6-phosphate. D-Mannose 6-phosphate <=> D-Fructose 6-phosphate (R00772, EC 5.3.1.8). Catalysed by mannose-6-phosphate isomerase: D174_08455.
2) D-Mannose 6-phosphate <=> D-Mannose 1-phosphate (R01818, EC 5.4.2.8). Catalysed by phosphomannomutase: D174_08000, manB (D174_08445).
3) D-Mannose 1-phosphate => GDP-mannose. GTP + D-Mannose 1-phosphate <=> Diphosphate + GDP-mannose (R00885, EC 2.7.7.13). Catalysed by mannose-1-phosphate guanylyltransferase: D174_08410.

## Further reactions
  D-Fructose 6-phosphate => D-Fructose 1,6-bisphosphate. ATP + D-Fructose 6-phosphate <=> ADP + D-Fructose 1,6-bisphosphate (R00756, EC 2.7.1.11). Catalysed by ATP-dependent phosphofructokinase / diphosphate-dependent phosphofructokinase: D174_10580.
  D-Fructose 1,6-bisphosphate => D-Fructose 6-phosphate. D-Fructose 1,6-bisphosphate + H2O <=> D-Fructose 6-phosphate + Orthophosphate (R00762, EC 3.1.3.11). Catalysed by fructose-1,6-bisphosphatase II: D174_21450.
  D-Fructose 6-phosphate <=> D-Fructose 1,6-bisphosphate. Diphosphate + D-Fructose 6-phosphate <=> Orthophosphate + D-Fructose 1,6-bisphosphate (R00764, EC 2.7.1.90). Catalysed by ATP-dependent phosphofructokinase / diphosphate-dependent phosphofructokinase: D174_10580.
  D-Fructose 1,6-bisphosphate <=> D-Glyceraldehyde 3-phosphate. D-Fructose 1,6-bisphosphate <=> Glycerone phosphate + D-Glyceraldehyde 3-phosphate (R01068, EC 4.1.2.13). Catalysed by fructose-bisphosphate aldolase, class II: D174_04570.
  D-Glyceraldehyde 3-phosphate <=> Glycerone phosphate (R01015, EC 5.3.1.1). Catalysed by triosephosphate isomerase (TIM): D174_13210.
  D-Fructose 1-phosphate <=> Glycerone phosphate + D-Glyceraldehyde (R02568, EC 4.1.2.13). Catalysed by fructose-bisphosphate aldolase, class II: D174_04570.
  D-Fructose 1-phosphate => D-Fructose 1,6-bisphosphate. ATP + D-Fructose 1-phosphate <=> ADP + D-Fructose 1,6-bisphosphate (R13203, EC 2.7.1.56). Catalysed by 1-phosphofructokinase: D174_01845.
  D-Fructose => D-Fructose 1-phosphate. Protein N(pi)-phospho-L-histidine + D-Fructose <=> Protein histidine + D-Fructose 1-phosphate (R03232, EC 2.7.1.202). Catalysed by fructose PTS system EIIBC or EIIC component: D174_01850.
  GDP-mannose => GDP-D-mannuronate. GDP-mannose + H2O + 2 NAD+ <=> GDP-D-mannuronate + 2 NADH + 2 H+ (R00880, EC 1.1.1.132). Catalysed by GDP-mannose 6-dehydrogenase: D174_24385.
  1,4-beta-D-Mannan => D-Mannose. 1,4-beta-D-Mannan + (n-1) H2O <=> n D-Mannose (R01332, EC 3.2.1.78). Catalysed by mannan endo-1,4-beta-mannosidase: D174_18375.
  D-Sorbitol <=> D-Fructose. D-Sorbitol + NAD+ <=> D-Fructose + NADH + H+ (R00875, EC 1.1.1.14). Catalysed by L-iditol 2-dehydrogenase: D174_07375, D174_11545.
  L-Fuculose 1-phosphate => (S)-Lactaldehyde + Glycerone phosphate. L-Fuculose 1-phosphate <=> Glycerone phosphate + (S)-Lactaldehyde (R02262, EC 4.1.2.17). Catalysed by L-fuculose-phosphate aldolase: D174_06015.
  D-Allose 6-phosphate <=> D-Allulose 6-phosphate (R09030, EC 5.3.1.6). Catalysed by ribose 5-phosphate isomerase B: D174_03545, D174_19515.
  Mannitol => D-Mannitol 1-phosphate. Protein N(pi)-phospho-L-histidine + Mannitol <=> Protein histidine + D-Mannitol 1-phosphate (R02704, EC 2.7.1.197). Catalysed by mannitol PTS system EIICBA or EIICB component: D174_07370.

Name of this pathway: Fructose and mannose metabolism - Mycolicibacterium neoaurum VKM Ac-1815D
KEGG pathway mne00051
Class: Metabolism > Carbohydrate metabolism

## Modules complete in this genome
  GDP-Man biosynthesis, Fru-6P => GDP-Man (M01000)
